# Cardiolipin Biosynthesis CL(14:0/18:2(9Z,12Z)/20:4(8Z,11Z,14Z,17Z)/22:1(13Z)) (SMP0096890, PW097913)

Organism: Drosophila melanogaster
Category: Metabolic

## Summary
Cardiolipin (CL) is an important component of the inner mitochondrial membrane where it constitutes about 20% of the total lipid composition. It is essential for the optimal function of numerous enzymes that are involved in mitochondrial energy metabolism (Wikipedia). Cardiolipin biosynthesis occurs mainly in the mitochondria, but there also exists an alternative synthesis route for CDP-diacylglycerol that takes place in the endoplasmic reticulum. This second route may supplement this pathway. All membrane-localized enzymes are coloured dark green in the image. First, dihydroxyacetone phosphate (or glycerone phosphate) from glycolysis is used by the cytosolic enzyme glycerol-3-phosphate dehydrogenase [NAD(+)] to synthesize sn-glycerol 3-phosphate. Second, the mitochondrial outer membrane enzyme glycerol-3-phosphate acyltransferase esterifies an acyl-group to the sn-1 position of sn-glycerol 3-phosphate to form 1-acyl-sn-glycerol 3-phosphate (lysophosphatidic acid or LPA). Third, the enzyme 1-acyl-sn-glycerol-3-phosphate acyltransferase converts LPA into phosphatidic acid (PA or 1,2-diacyl-sn-glycerol 3-phosphate) by esterifying an acyl-group to the sn-2 position of the glycerol backbone. PA is then transferred to the inner mitochondrial membrane to continue cardiolipin synthesis. Fourth, magnesium-dependent phosphatidate cytidylyltransferase catalyzes the conversion of PA into CDP-diacylglycerol. Fifth, CDP-diacylglycerol--glycerol-3-phosphate 3-phosphatidyltransferase synthesizes phosphatidylglycerophosphate (PGP). Sixth, phosphatidylglycerophosphatase and protein-tyrosine phosphatase dephosphorylates PGP to form phosphatidylglycerol (PG). Last, cardiolipin synthase catalyzes the synthesis of cardiolipin by transferring a phosphatidyl group from a second CDP-diacylglycerol to PG. It requires a divalent metal cation cofactor.

## Reactions
1. NADH + Dihydroxyacetone phosphate + Hydrogen Ion => NAD + Glycerol 3-phosphate; catalysed by Glycerol-3-phosphate dehydrogenase [NAD(+)], cytoplasmic (Gpdh)
2. Tetradecanoyl-CoA + Glycerol 3-phosphate => Coenzyme A + LPA(14:0/0:0); catalysed by BcDNA.GH07066 (mino)
3. Linoleoyl-CoA + LPA(14:0/0:0) => Coenzyme A + PA(14:0/18:2(9Z,12Z)); catalysed by 1-acyl-sn-glycerol-3-phosphate acyltransferase (Agpat1)
4. Transport: PA(14:0/18:2(9Z,12Z)) [Mitochondrial Outer Membrane] => PA(14:0/18:2(9Z,12Z)) [Mitochondrial Inner Membrane]
5. Cytidine triphosphate + PA(14:0/18:2(9Z,12Z)) => CDP-DG(14:0/18:2(9Z,12Z)) + Pyrophosphate; catalysed by Phosphatidate cytidylyltransferase (CdsA-RA); EC 2.7.7.41
6. CDP-DG(14:0/18:2(9Z,12Z)) + Glycerol 3-phosphate => PGP(14:0/18:2(9Z,12Z)) + Cytidine monophosphate; catalysed by CDP-diacylglycerol--glycerol-3-phosphate 3-phosphatidyltransferase (PL D); EC 2.7.8.5
7. PGP(14:0/18:2(9Z,12Z)) + Water => PG(14:0/18:2(9Z,12Z)) + Phosphate; catalysed by Phosphatidylglycerophosphatase and protein-tyrosine phosphatase 1 (PTPMT1)
8. CDP-DG(20:4(8Z,11Z,14Z,17Z)/22:1(13Z)) + PG(14:0/18:2(9Z,12Z)) => Cytidine monophosphate + CL(14:0/18:2(9Z,12Z)/20:4(8Z,11Z,14Z,17Z)/22:1(13Z)); catalysed by Probable cardiolipin synthase (CMP-forming) (CLS)

## Linked pathways
Glycolysis via Dihydroxyacetone phosphate

## Proteins
Phosphatidate cytidylyltransferase (CdsA-RA, B6IDT4); BcDNA.GH07066 (mino, Q9Y137); 1-acyl-sn-glycerol-3-phosphate acyltransferase (Agpat1, Q9VYJ4); Glycerol-3-phosphate dehydrogenase [NAD(+)], cytoplasmic (Gpdh, Q9VML0); CDP-diacylglycerol--glycerol-3-phosphate 3-phosphatidyltransferase (PL D, Q9VE36); Phosphatidylglycerophosphatase and protein-tyrosine phosphatase 1 (PTPMT1, Q9VCI6); Probable cardiolipin synthase (CMP-forming) (CLS, Q9VBN4)

## Metabolites
CDP-DG(14:0/18:2(9Z,12Z)); CDP-DG(20:4(8Z,11Z,14Z,17Z)/22:1(13Z)); CL(14:0/18:2(9Z,12Z)/20:4(8Z,11Z,14Z,17Z)/22:1(13Z)); Coenzyme A; Cytidine monophosphate; Cytidine triphosphate; Dihydroxyacetone phosphate; Glycerol 3-phosphate; Hydrogen Ion; LPA(14:0/0:0); Linoleoyl-CoA; NAD; NADH; PA(14:0/18:2(9Z,12Z)); PG(14:0/18:2(9Z,12Z)); PGP(14:0/18:2(9Z,12Z)); Phosphate; Pyrophosphate; Tetradecanoyl-CoA; Water

## References
PMID 21676256, PMID 22409430